Path2Models BMID000000140720: Reactions with no subsystem (part 3 of 8)
Organism: Mycobacterium bovis (strain BCG / Pasteur 1173P2)
922 reactions and 667 genes.

- a cis,cis-delta15,27-3-hydroxyC46:2-[acp] ⇌ a trans-delta2-cis,cis-delta15,27-C46:3-[acp] + H2O in the intracellular. MNXR24548_i, no gene assigned.
- H(+) + NADH(2-) + a trans-delta2-cis,cis-delta15,27-C46:3-[acp] ⇌ a cis,cis-delta15,27-C46:2-[acp] + NAD(+) in the intracellular. MNXR64072_i (EC 1.3.1.-), no gene assigned.
- H(+) + NADH(2-) + a [pyruvate dehydrogenase E2 protein] N6-lipoyl-L-lysine ⇌ a [pyruvate dehydrogenase E2 protein] N6-dihydrolipoyl-L-lysine + NAD(+) in the intracellular. MNXR24110_i (EC 1.8.1.4), encoded by MetaCyc_GJW7_508_MONOMER or MetaCyc_GJW7_3411_MONOMER.
- CoA + a [pyruvate dehydrogenase E2 protein] N6-S-acetyldihydrolipoyl-L-lysine ⇌ a [pyruvate dehydrogenase E2 protein] N6-dihydrolipoyl-L-lysine + acetyl-CoA(4-) in the intracellular. MNXR24111_i (EC 2.3.1.12), encoded by MetaCyc_GJW7_2549_MONOMER.
- CoA + 3-oxo-fatty acyl-CoA(4-) ⇌ acetyl-CoA(4-) + a 2,3,4-saturated fatty acyl CoA in the intracellular. MNXR61995_i (EC 2.3.1.16), no gene assigned.
- CoA + a ribosomal protein-N-acetyl-L-alanine ⇌ acetyl-CoA(4-) + a ribosomal protein-L-alanine in the intracellular. MNXR19372_i (EC 2.3.1.128), encoded by MetaCyc_GJW7_1067_MONOMER or MetaCyc_GJW7_3533_MONOMER.
- H(+) + CoA + H2O + N-acetylglutaminylglutamine ⇌ acetyl-CoA(4-) + 2 L-glutamine zwitterion in the intracellular. MNXR63000_i, no gene assigned.
- CoA + 3-oxo-5,6-dehydrosuberyl-CoA ⇌ acetyl-CoA(4-) + 2,3-dehydroadipyl-CoA in the intracellular. MNXR63950_i (EC 2.3.1.16, 2.3.1.n11), no gene assigned.
- H2O + 2,3-dehydroadipyl-CoA ⇌ 3-hydroxyadipyl-CoA in the intracellular. MNXR63951_i (EC 4.2.1.17), encoded by MetaCyc_GJW7_1218_MONOMER or MetaCyc_GJW7_501_MONOMER or MetaCyc_GJW7_686_MONOMER or MetaCyc_GJW7_732_MONOMER or MetaCyc_GJW7_734_MONOMER or MetaCyc_GJW7_972_MONOMER or MetaCyc_GJW7_1042_MONOMER or MetaCyc_GJW7_1148_MONOMER or MetaCyc_GJW7_1149_MONOMER or MetaCyc_GJW7_1223_MONOMER or MetaCyc_GJW7_1224_MONOMER or MetaCyc_GJW7_1558_MONOMER or MetaCyc_GJW7_2000_MONOMER or MetaCyc_GJW7_2538_MONOMER or MetaCyc_GJW7_2732_MONOMER or MetaCyc_GJW7_2890_MONOMER or MetaCyc_GJW7_3104_MONOMER or MetaCyc_GJW7_3488_MONOMER or MetaCyc_GJW7_3622_MONOMER or MetaCyc_GJW7_3657_MONOMER or MetaCyc_GJW7_3886_MONOMER.
- H(+) + 2 CoA + CO(2) + salinosporamide A ⇌ chloroethylmalonyl-CoA + L-3-cyclohex-2'-enylalanine + acetyl-CoA(4-) in the intracellular. MNXR62457_i, no gene assigned.
- NADH(2-) + 4-chloro-crotonyl-CoA + CO(2) ⇌ chloroethylmalonyl-CoA + NAD(+) in the intracellular. MNXR21672_i (EC 1.1.1.-), no gene assigned.
- H(+) + NADH(2-) + a [2-oxoglutarate dehydrogenase E2 protein] N6-lipoyl-L-lysine ⇌ a [2-oxoglutarate dehydrogenase E2 protein] N6-dihydrolipoyl-L-lysine + NAD(+) in the intracellular. MNXR22917_i (EC 1.8.1.4), encoded by MetaCyc_GJW7_508_MONOMER or MetaCyc_GJW7_3411_MONOMER.
- H(+) + a [2-oxoglutarate dehydrogenase E2 protein] N6-dihydrolipoyl-L-lysine + succinyl-CoA ⇌ CoA + a [2-oxoglutarate dehydrogenase E2 protein] N6-S-succinyldihydrolipoyl-L-lysine in the intracellular. MNXR63852_i (EC 2.3.1.61), encoded by MetaCyc_GJW7_2258_MONOMER.
- 2 H(+) + a [2-oxoglutarate dehydrogenase E2 protein] N6-lipoyl-L-lysine + 2-oxoglutarate ⇌ a [2-oxoglutarate dehydrogenase E2 protein] N6-S-succinyldihydrolipoyl-L-lysine + CO(2) in the intracellular. MNXR19607_i (EC 1.2.4.2), encoded by MetaCyc_GJW7_1328_MONOMER.
- H2O + carbon monoxide + an oxidized electron acceptor ⇌ CO(2) + AH2 in the intracellular. MNXR58298_i (EC 1.2.99.2), encoded by MetaCyc_GJW7_417_MONOMER or MetaCyc_GJW7_418_MONOMER or MetaCyc_GJW7_419_MONOMER.
- AH2 + (S)-DNPA ⇌ 5-Deoxodihydrokalafungin + an oxidized electron acceptor in the intracellular. MNXR63994_i, no gene assigned.
- 2 H(+) + 2-iminoacetate + 5'-deoxyadenosine + L-methionine zwitterion + 4-methylphenol + an oxidized electron acceptor ⇌ S-adenosyl-L-methionine + AH2 + L-tyrosine zwitterion in the intracellular. MNXR57578_i (EC 4.1.99.19), no gene assigned.
- H(+) + 2-acetyllactate + an oxidized electron acceptor ⇌ CO(2) + butane-2,3-dione + AH2 in the intracellular. MNXR63289_i, no gene assigned.
- AH2 + 3-(cyclohexa-1,3-dien-1-yl)-2-oxopropanoate ⇌ an oxidized electron acceptor + 3-[(1S)-cyclohex-3-en-1-yl)]-2-oxopropanoate in the intracellular. MNXR62455_i, no gene assigned.
- AH2 + prephenate ⇌ dehydroprephenate + an oxidized electron acceptor in the intracellular. MNXR62454_i, no gene assigned.
- H(+) + dehydroprephenate ⇌ CO(2) + H2O + 3-(cyclohexa-1,3-dien-1-yl)-2-oxopropanoate in the intracellular. MNXR21674_i, no gene assigned.
- CO(2) + a 3-oxo-octanoyl-[acp] + holo-[acyl-carrier protein] ⇌ a malonyl-[acp] + a hexanoyl-[acp] in the intracellular. MNXR37881_i (EC 2.3.1.41), encoded by MetaCyc_GJW7_583_MONOMER or MetaCyc_GJW7_2291_MONOMER.
- CoA + CO(2) + a 3-oxo-behenoyl-[acp] ⇌ icosanoyl-CoA(4-) + a malonyl-[acp] in the intracellular. MNXR24531_i (EC 2.3.1.41), encoded by MetaCyc_GJW7_583_MONOMER or MetaCyc_GJW7_2291_MONOMER.
- a 3-oxo-glutaryl-[acp] methyl ester + CoA + CO(2) ⇌ a malonyl-[acp] + malonyl-CoA methyl ester in the intracellular. MNXR62388_i (EC 2.3.1.180), no gene assigned.
- CO(2) + a 3-oxo-decanoyl-[acp] + holo-[acyl-carrier protein] ⇌ an octanoyl-[acp] + a malonyl-[acp] in the intracellular. MNXR37882_i (EC 2.3.1.41), encoded by MetaCyc_GJW7_583_MONOMER or MetaCyc_GJW7_2291_MONOMER.
- H(+) + NADPH + a trans oct-2-enoyl-[acp] ⇌ NADP(+) + an octanoyl-[acp] in the intracellular. MNXR23869_i (EC 1.3.1.39), encoded by MetaCyc_GJW7_3826_MONOMER.
- H(+) + an octanoyl-[acp] + malonyl-CoA ⇌ CoA + CO(2) + a 3-oxo-decanoyl-[acp] in the intracellular. MNXR63794_i (EC 2.3.1.41), encoded by MetaCyc_GJW7_3826_MONOMER or MetaCyc_GJW7_138_MONOMER or MetaCyc_GJW7_158_MONOMER or MetaCyc_GJW7_207_MONOMER or MetaCyc_GJW7_255_MONOMER or MetaCyc_GJW7_312_MONOMER or MetaCyc_GJW7_448_MONOMER or MetaCyc_GJW7_583_MONOMER or MetaCyc_GJW7_602_MONOMER or MetaCyc_GJW7_1088_MONOMER or MetaCyc_GJW7_1136_MONOMER or MetaCyc_GJW7_1267_MONOMER or MetaCyc_GJW7_1273_MONOMER or MetaCyc_GJW7_1286_MONOMER or MetaCyc_GJW7_1431_MONOMER or MetaCyc_GJW7_1513_MONOMER or MetaCyc_GJW7_1598_MONOMER or MetaCyc_GJW7_1606_MONOMER or MetaCyc_GJW7_1747_MONOMER or MetaCyc_GJW7_1816_MONOMER or MetaCyc_GJW7_1990_MONOMER or MetaCyc_GJW7_2291_MONOMER or MetaCyc_GJW7_2559_MONOMER or MetaCyc_GJW7_2992_MONOMER or MetaCyc_GJW7_3003_MONOMER or MetaCyc_GJW7_3009_MONOMER or MetaCyc_GJW7_3011_MONOMER or MetaCyc_GJW7_3613_MONOMER or MetaCyc_GJW7_3621_MONOMER or MetaCyc_GJW7_3668_MONOMER or MetaCyc_GJW7_3914_MONOMER or MetaCyc_GJW7_3940_MONOMER.
- H(+) + NADPH + a 3-oxo-decanoyl-[acp] ⇌ NADP(+) + an (R)-3-hydroxydecanoyl-[acp] in the intracellular. MNXR23871_i (EC 1.1.1.100), encoded by MetaCyc_GJW7_3826_MONOMER.
- H2O + a trans-Δ2-decenoyl-[acp] ⇌ an (R)-3-hydroxydecanoyl-[acp] in the intracellular. MNXR20342_i (EC 4.2.1.59), encoded by MetaCyc_GJW7_138_MONOMER or MetaCyc_GJW7_158_MONOMER or MetaCyc_GJW7_207_MONOMER or MetaCyc_GJW7_255_MONOMER or MetaCyc_GJW7_312_MONOMER or MetaCyc_GJW7_448_MONOMER or MetaCyc_GJW7_602_MONOMER or MetaCyc_GJW7_1088_MONOMER or MetaCyc_GJW7_1136_MONOMER or MetaCyc_GJW7_1267_MONOMER or MetaCyc_GJW7_1273_MONOMER or MetaCyc_GJW7_1286_MONOMER or MetaCyc_GJW7_1431_MONOMER or MetaCyc_GJW7_1513_MONOMER or MetaCyc_GJW7_1598_MONOMER or MetaCyc_GJW7_1606_MONOMER or MetaCyc_GJW7_1747_MONOMER or MetaCyc_GJW7_1816_MONOMER or MetaCyc_GJW7_1990_MONOMER or MetaCyc_GJW7_2559_MONOMER or MetaCyc_GJW7_2992_MONOMER or MetaCyc_GJW7_3003_MONOMER or MetaCyc_GJW7_3009_MONOMER or MetaCyc_GJW7_3011_MONOMER or MetaCyc_GJW7_3613_MONOMER or MetaCyc_GJW7_3621_MONOMER or MetaCyc_GJW7_3668_MONOMER or MetaCyc_GJW7_3914_MONOMER or MetaCyc_GJW7_3940_MONOMER.
- H(+) + a cis-delta5-3-oxo-C24:1-[acp] + NADPH ⇌ a cis-delta5-3-hydroxyC24:1-[acp] + NADP(+) in the intracellular. MNXR64080_i (EC 1.1.1.100), encoded by MetaCyc_GJW7_284_MONOMER or MetaCyc_GJW7_1437_MONOMER or MetaCyc_GJW7_1570_MONOMER or MetaCyc_GJW7_2822_MONOMER or MetaCyc_GJW7_3609_MONOMER.
- a cis-delta5-3-hydroxyC24:1-[acp] ⇌ a trans-delta2-cis-delta5-C24:2-[acp] + H2O in the intracellular. MNXR24474_i, no gene assigned.
- H(+) + NADH(2-) + a trans-delta2-cis-delta5-C24:2-[acp] ⇌ a cis-delta5-C24:1-[acp] + NAD(+) in the intracellular. MNXR64022_i (EC 1.3.1.-), no gene assigned.
- a cis-delta5-C24:1-[acp] + a malonyl-[acp] ⇌ a cis-delta7-3-oxo-C26:1-[acp] + CO(2) + holo-[acyl-carrier protein] in the intracellular. MNXR64045_i (EC 2.3.1.41), encoded by MetaCyc_GJW7_583_MONOMER or MetaCyc_GJW7_2291_MONOMER.
- H(+) + a cis-delta7-3-oxo-C26:1-[acp] + NADPH ⇌ a cis-delta7-3-hydroxyC26:1-[acp] + NADP(+) in the intracellular. MNXR64052_i (EC 1.1.1.100), no gene assigned.
- a cis-delta7-3-hydroxyC26:1-[acp] ⇌ a trans-delta2-cis-delta7-C26:2-[acp] + H2O in the intracellular. MNXR24524_i, no gene assigned.
- H(+) + NADH(2-) + a trans-delta2-cis-delta7-C26:2-[acp] ⇌ a cis-delta7-C26:1-[acp] + NAD(+) in the intracellular. MNXR64054_i (EC 1.3.1.-), no gene assigned.
- a cis-delta7-C26:1-[acp] + a malonyl-[acp] ⇌ a cis-delta9-3-oxo-C28:1-[acp] + CO(2) + holo-[acyl-carrier protein] in the intracellular. MNXR64033_i (EC 2.3.1.41), encoded by MetaCyc_GJW7_583_MONOMER or MetaCyc_GJW7_2291_MONOMER.
- H(+) + a cis-delta9-3-oxo-C28:1-[acp] + NADPH ⇌ a cis-delta9-3-hydroxyC28:1-[acp] + NADP(+) in the intracellular. MNXR64035_i (EC 1.1.1.100), no gene assigned.
- a cis-delta9-3-hydroxyC28:1-[acp] ⇌ a trans-delta2-cis-delta9-C28:2-[acp] + H2O in the intracellular. MNXR24473_i, no gene assigned.
- H(+) + NADH(2-) + a trans-delta2-cis-delta9-C28:2-[acp] ⇌ a cis-delta9-C28:1-[acp] + NAD(+) in the intracellular. MNXR64042_i (EC 1.3.1.-), no gene assigned.
- a cis-delta11-3-oxo-C30:1-[acp] + CO(2) + holo-[acyl-carrier protein] ⇌ a cis-delta9-C28:1-[acp] + a malonyl-[acp] in the intracellular. MNXR64020_i (EC 2.3.1.41), encoded by MetaCyc_GJW7_583_MONOMER or MetaCyc_GJW7_2291_MONOMER.
- CO(2) + a 3-oxo-dodecanoyl-[acp] + holo-[acyl-carrier protein] ⇌ a decanoyl-[acp] + a malonyl-[acp] in the intracellular. MNXR37883_i (EC 2.3.1.41), encoded by MetaCyc_GJW7_583_MONOMER or MetaCyc_GJW7_2291_MONOMER.
- H(+) + a decanoyl-[acp] + malonyl-CoA ⇌ CoA + CO(2) + a 3-oxo-dodecanoyl-[acp] in the intracellular. MNXR63795_i (EC 2.3.1.41), encoded by MetaCyc_GJW7_3826_MONOMER or MetaCyc_GJW7_138_MONOMER or MetaCyc_GJW7_158_MONOMER or MetaCyc_GJW7_207_MONOMER or MetaCyc_GJW7_255_MONOMER or MetaCyc_GJW7_312_MONOMER or MetaCyc_GJW7_448_MONOMER or MetaCyc_GJW7_583_MONOMER or MetaCyc_GJW7_602_MONOMER or MetaCyc_GJW7_1088_MONOMER or MetaCyc_GJW7_1136_MONOMER or MetaCyc_GJW7_1267_MONOMER or MetaCyc_GJW7_1273_MONOMER or MetaCyc_GJW7_1286_MONOMER or MetaCyc_GJW7_1431_MONOMER or MetaCyc_GJW7_1513_MONOMER or MetaCyc_GJW7_1598_MONOMER or MetaCyc_GJW7_1606_MONOMER or MetaCyc_GJW7_1747_MONOMER or MetaCyc_GJW7_1816_MONOMER or MetaCyc_GJW7_1990_MONOMER or MetaCyc_GJW7_2291_MONOMER or MetaCyc_GJW7_2559_MONOMER or MetaCyc_GJW7_2992_MONOMER or MetaCyc_GJW7_3003_MONOMER or MetaCyc_GJW7_3009_MONOMER or MetaCyc_GJW7_3011_MONOMER or MetaCyc_GJW7_3613_MONOMER or MetaCyc_GJW7_3621_MONOMER or MetaCyc_GJW7_3668_MONOMER or MetaCyc_GJW7_3914_MONOMER or MetaCyc_GJW7_3940_MONOMER.
- H(+) + NADPH + a 3-oxo-dodecanoyl-[acp] ⇌ a (R)-3-hydroxydodecanoyl-[acp] + NADP(+) in the intracellular. MNXR23874_i (EC 1.1.1.100), encoded by MetaCyc_GJW7_3826_MONOMER.
- H2O + a trans dodec-2-enoyl-[acp] ⇌ a (R)-3-hydroxydodecanoyl-[acp] in the intracellular. MNXR23875_i (EC 4.2.1.59), encoded by MetaCyc_GJW7_3826_MONOMER.
- NADPH + a 3-oxo-behenoyl-[acp] ⇌ NADP(+) + a (R)-3-hydroxybehenoyl-[acp] in the intracellular. MNXR24442_i (EC 1.1.1.100), encoded by MetaCyc_GJW7_284_MONOMER or MetaCyc_GJW7_1437_MONOMER or MetaCyc_GJW7_1570_MONOMER or MetaCyc_GJW7_2822_MONOMER or MetaCyc_GJW7_3609_MONOMER.
- H2O + a trans-docos-2-enoyl-[acp] ⇌ a (R)-3-hydroxybehenoyl-[acp] in the intracellular. MNXR24505_i (EC 4.2.1.-), no gene assigned.
- H(+) + a 3-oxo-pimelyl-[acp] methyl ester + NADPH ⇌ a 3R-hydroxypimelyl-[acp] methyl ester + NADP(+) in the intracellular. MNXR21510_i (EC 1.1.1.100), no gene assigned.
- a 3R-hydroxypimelyl-[acp] methyl ester ⇌ an enoylpimelyl-[acp] methyl ester + H2O in the intracellular. MNXR21511_i (EC 4.2.1.59), no gene assigned.
- H(+) + a cis,cis-delta11,29-3-oxo-C48:2-[acp] + NADPH ⇌ a cis,cis-delta11,29-3-hydroxy C48:2-[acp] + NADP(+) in the intracellular. MNXR64085_i (EC 1.1.1.100), encoded by MetaCyc_GJW7_284_MONOMER or MetaCyc_GJW7_1437_MONOMER or MetaCyc_GJW7_1570_MONOMER or MetaCyc_GJW7_2822_MONOMER or MetaCyc_GJW7_3609_MONOMER.
- a cis,cis-delta11,29-3-hydroxy C48:2-[acp] ⇌ a trans-delta2-cis,cis-delta11,29-C48:3-[acp] + H2O in the intracellular. MNXR24584_i, no gene assigned.
- H(+) + NADH(2-) + a trans-delta2-cis,cis-delta11,29-C48:3-[acp] ⇌ a cis,cis-delta11,29-C48:2-[acp] + NAD(+) in the intracellular. MNXR64089_i (EC 1.3.1.-), no gene assigned.
- H(+) + NADH(2-) + a [lipoyl-carrier protein] N6-lipoyl-L-lysine ⇌ a [lipoyl-carrier protein] N6-dihydrolipoyl-L-lysine + NAD(+) in the intracellular. MNXR61473_i (EC 1.8.1.4), encoded by MetaCyc_GJW7_508_MONOMER or MetaCyc_GJW7_3411_MONOMER.
- H(+) + NADH(2-) + a [glycine-cleavage complex H protein] N6-lipoyl-L-lysine ⇌ a [glycine-cleavage complex H protein] N6-dihydrolipoyl-L-lysine + NAD(+) in the intracellular. MNXR23378_i (EC 1.8.1.4), no gene assigned.
- a [glycine-cleavage complex H protein] N6-aminomethyldihydrolipoyl-L-lysine + (6S)-5,6,7,8-tetrahydrofolate ⇌ a [glycine-cleavage complex H protein] N6-dihydrolipoyl-L-lysine + NH4(+) + (6R)-5,10-methylenetetrahydrofolate in the intracellular. MNXR20390_i (EC 2.1.2.10), encoded by MetaCyc_GJW7_2254_MONOMER.
- H2O + cystathionine ⇌ homocysteine zwitterion + NH4(+) + pyruvate in the intracellular. Cystathionine L-homocysteine-lyase (deaminating) (EC 4.4.1.8), encoded by BCG_0106 or BCG_2310.
- H(+) + 2 L-methionine zwitterion ⇌ S-methyl-L-methionine zwitterion + homocysteine zwitterion in the intracellular. MNXR2930_i (EC 2.1.1.10), encoded by MetaCyc_GJW7_2509_MONOMER.
- H(+) + NH4(+) ⇌ NH4(+) in the intracellular. MNXR24226_i, no gene assigned.
- H(+) + 2-iminoacetate + H2O ⇌ NH4(+) + glyoxylate in the intracellular. MNXR62931_i (EC 1.4.3.19), no gene assigned.
- D-threo-isocitrate(3-) ⇌ succinate(2-) + glyoxylate in the intracellular. MNXR3074_i (EC 4.1.3.1), encoded by MetaCyc_GJW7_513_MONOMER or MetaCyc_GJW7_1980_MONOMER.
- H(+) + succinate(2-) + cystathionine ⇌ L-cysteine zwitterion + O-succinyl-L-homoserinate(1-) in the intracellular. R02508 (EC 2.5.1.48), encoded by BCG_1137.
- L-cysteine zwitterion + an L-cysteine desulfurase ⇌ L-alanine zwitterion + an [L-cysteine desulfurase]-S-sulfanyl-L-cysteine in the intracellular. MNXR24160_i (EC 2.8.1.7), encoded by MetaCyc_GJW7_3089_MONOMER.
- AMP + an L-cysteine desulfurase + a thiocarboxy-adenylated-[ThiS-Protein] ⇌ an [L-cysteine desulfurase]-S-sulfanyl-L-cysteine + a carboxy-adenylated-[ThiS sulfur-carrier protein] in the intracellular. MNXR22265_i, no gene assigned.
- a ThiI sulfur-carrier protein + AMP + a thiocarboxy-adenylated-[ThiS-Protein] ⇌ a [ThiI sulfur-carrier protein]-S-sulfanylcysteine + a carboxy-adenylated-[ThiS sulfur-carrier protein] in the intracellular. MNXR24016_i, no gene assigned.
- L-cysteine zwitterion + a [ThiI sulfur-carrier protein]-L-cysteine ⇌ a [ThiI sulfur-carrier protein]-S-sulfanylcysteine + L-alanine zwitterion in the intracellular. MNXR49832_i (EC 2.8.1.7), encoded by MetaCyc_GJW7_3089_MONOMER.
- H(+) + a pimelyl-[acp] + L-alanine zwitterion ⇌ 8-amino-7-oxononanoic acid zwitterion + CO(2) + holo-[acyl-carrier protein] in the intracellular. MNXR37414_i (EC 2.3.1.47), encoded by MetaCyc_GJW7_68_MONOMER or MetaCyc_GJW7_1647_MONOMER.
- CO(2) + a 3-oxo-hexanoyl-[acp] + holo-[acyl-carrier protein] ⇌ a butyryl-[acp] + a malonyl-[acp] in the intracellular. MNXR37880_i (EC 2.3.1.41), encoded by MetaCyc_GJW7_583_MONOMER or MetaCyc_GJW7_2291_MONOMER.
- H(+) + a butyryl-[acp] + malonyl-CoA ⇌ CoA + CO(2) + a 3-oxo-hexanoyl-[acp] in the intracellular. MNXR63792_i (EC 2.3.1.41), encoded by MetaCyc_GJW7_3826_MONOMER or MetaCyc_GJW7_138_MONOMER or MetaCyc_GJW7_158_MONOMER or MetaCyc_GJW7_207_MONOMER or MetaCyc_GJW7_255_MONOMER or MetaCyc_GJW7_312_MONOMER or MetaCyc_GJW7_448_MONOMER or MetaCyc_GJW7_583_MONOMER or MetaCyc_GJW7_602_MONOMER or MetaCyc_GJW7_1088_MONOMER or MetaCyc_GJW7_1136_MONOMER or MetaCyc_GJW7_1267_MONOMER or MetaCyc_GJW7_1273_MONOMER or MetaCyc_GJW7_1286_MONOMER or MetaCyc_GJW7_1431_MONOMER or MetaCyc_GJW7_1513_MONOMER or MetaCyc_GJW7_1598_MONOMER or MetaCyc_GJW7_1606_MONOMER or MetaCyc_GJW7_1747_MONOMER or MetaCyc_GJW7_1816_MONOMER or MetaCyc_GJW7_1990_MONOMER or MetaCyc_GJW7_2291_MONOMER or MetaCyc_GJW7_2559_MONOMER or MetaCyc_GJW7_2992_MONOMER or MetaCyc_GJW7_3003_MONOMER or MetaCyc_GJW7_3009_MONOMER or MetaCyc_GJW7_3011_MONOMER or MetaCyc_GJW7_3613_MONOMER or MetaCyc_GJW7_3621_MONOMER or MetaCyc_GJW7_3668_MONOMER or MetaCyc_GJW7_3914_MONOMER or MetaCyc_GJW7_3940_MONOMER.
- H(+) + NADPH + a 3-oxo-hexanoyl-[acp] ⇌ an (R)-3-hydroxyhexanoyl-[acp] + NADP(+) in the intracellular. MNXR23864_i (EC 1.1.1.100), encoded by MetaCyc_GJW7_138_MONOMER or MetaCyc_GJW7_158_MONOMER or MetaCyc_GJW7_207_MONOMER or MetaCyc_GJW7_255_MONOMER or MetaCyc_GJW7_284_MONOMER or MetaCyc_GJW7_312_MONOMER or MetaCyc_GJW7_448_MONOMER or MetaCyc_GJW7_602_MONOMER or MetaCyc_GJW7_1088_MONOMER or MetaCyc_GJW7_1136_MONOMER or MetaCyc_GJW7_1267_MONOMER or MetaCyc_GJW7_1273_MONOMER or MetaCyc_GJW7_1286_MONOMER or MetaCyc_GJW7_1431_MONOMER or MetaCyc_GJW7_1437_MONOMER or MetaCyc_GJW7_1513_MONOMER or MetaCyc_GJW7_1570_MONOMER or MetaCyc_GJW7_1598_MONOMER or MetaCyc_GJW7_1606_MONOMER or MetaCyc_GJW7_1747_MONOMER or MetaCyc_GJW7_1816_MONOMER or MetaCyc_GJW7_1990_MONOMER or MetaCyc_GJW7_2559_MONOMER or MetaCyc_GJW7_2822_MONOMER or MetaCyc_GJW7_2992_MONOMER or MetaCyc_GJW7_3003_MONOMER or MetaCyc_GJW7_3009_MONOMER or MetaCyc_GJW7_3011_MONOMER or MetaCyc_GJW7_3609_MONOMER or MetaCyc_GJW7_3613_MONOMER or MetaCyc_GJW7_3621_MONOMER or MetaCyc_GJW7_3668_MONOMER or MetaCyc_GJW7_3914_MONOMER or MetaCyc_GJW7_3940_MONOMER.
- H2O + a trans hex-2-enoyl-[acp] ⇌ an (R)-3-hydroxyhexanoyl-[acp] in the intracellular. MNXR23865_i (EC 4.2.1.59), encoded by MetaCyc_GJW7_3826_MONOMER.
- H(+) + a 3-oxo-cis-Δ7-tetradecenoyl-[acp] + NADPH ⇌ a 3R-hydroxy cis Δ7-tetradecenoyl-[acp] + NADP(+) in the intracellular. MNXR20965_i (EC 1.1.1.100), encoded by MetaCyc_GJW7_284_MONOMER or MetaCyc_GJW7_1437_MONOMER or MetaCyc_GJW7_1570_MONOMER or MetaCyc_GJW7_2822_MONOMER or MetaCyc_GJW7_3609_MONOMER.
- a 3R-hydroxy cis Δ7-tetradecenoyl-[acp] ⇌ a trans-Δ3-cis-Δ7-tetradecenoyl-[acp] + H2O in the intracellular. MNXR20966_i (EC 4.2.1.59), no gene assigned.
- H(+) + a trans-Δ3-cis-Δ7-tetradecenoyl-[acp] + NADPH ⇌ a cis-Δ7-tetradecenoyl-[acp] + NADP(+) in the intracellular. MNXR20967_i (EC 1.3.1.10), encoded by MetaCyc_GJW7_1571_MONOMER.
- a 3-oxo-cis-Δ9-hexadecenoyl-[acp] + CO(2) + holo-[acyl-carrier protein] ⇌ a cis-Δ7-tetradecenoyl-[acp] + a malonyl-[acp] in the intracellular. MNXR37316_i (EC 2.3.1.41), encoded by MetaCyc_GJW7_583_MONOMER or MetaCyc_GJW7_2291_MONOMER.
- a 3-oxo-pimelyl-[acp] methyl ester + CO(2) + holo-[acyl-carrier protein] ⇌ a glutaryl-[acp] methyl ester + a malonyl-[acp] in the intracellular. MNXR37413_i (EC 2.3.1.41), encoded by MetaCyc_GJW7_583_MONOMER or MetaCyc_GJW7_2291_MONOMER.
- H(+) + an enoylglutaryl-[acp] methyl ester + NADPH ⇌ a glutaryl-[acp] methyl ester + NADP(+) in the intracellular. MNXR21508_i (EC 1.3.1.10), encoded by MetaCyc_GJW7_1571_MONOMER.
- H(+) + a 3-oxo-cis-vaccenoyl-[acp] + NADPH ⇌ a (R)-3-hydroxy-cis-vaccenoyl-[acp] + NADP(+) in the intracellular. MNXR23892_i (EC 1.1.1.100), no gene assigned.
- a (R)-3-hydroxy-cis-vaccenoyl-[acp] ⇌ a cis-vaccen-2-enoyl-[acp] + H2O in the intracellular. MNXR23893_i (EC 4.2.1.59), no gene assigned.
- H(+) + a cis-vaccen-2-enoyl-[acp] + NADPH ⇌ a cis-vaccenoyl-[acp] + NADP(+) in the intracellular. MNXR23894_i, no gene assigned.
- H(+) + cis-vaccenate + holo-[acyl-carrier protein] ⇌ a cis-vaccenoyl-[acp] + H2O in the intracellular. MNXR37890_i (EC 3.1.2.14), no gene assigned.
- H(+) + a cis-delta11-3-oxo-C30:1-[acp] + NADPH ⇌ a cis-delta11-3-hydroxyC30:1-[acp] + NADP(+) in the intracellular. MNXR64021_i (EC 1.1.1.100), no gene assigned.
- a cis-delta11-3-hydroxyC30:1-[acp] ⇌ a trans-delta2-cis-delta11-C30:2-[acp] + H2O in the intracellular. MNXR24455_i, no gene assigned.
- H(+) + NADH(2-) + a trans-delta2-cis-delta11-C30:2-[acp] ⇌ a cis-delta11-C30:1-[acp] + NAD(+) in the intracellular. MNXR64032_i (EC 1.3.1.-), no gene assigned.
- a cis-delta11-C30:1-[acp] + a malonyl-[acp] ⇌ a cis-delta13-3-oxo-C32:1-[acp] + CO(2) + holo-[acyl-carrier protein] in the intracellular. MNXR64034_i (EC 2.3.1.41), encoded by MetaCyc_GJW7_583_MONOMER or MetaCyc_GJW7_2291_MONOMER.
- H(+) + a cis-delta13-3-oxo-C32:1-[acp] + NADPH ⇌ a cis-delta13-3-hydroxyC32:1-[acp] + NADP(+) in the intracellular. MNXR64039_i (EC 1.1.1.100), no gene assigned.
- a cis-delta13-3-hydroxyC32:1-[acp] ⇌ a trans-delta2-cis-delta13-C32:2-[acp] + H2O in the intracellular. MNXR24476_i, no gene assigned.
- H(+) + NADH(2-) + a trans-delta2-cis-delta13-C32:2-[acp] ⇌ a cis-delta13-C32:1-[acp] + NAD(+) in the intracellular. MNXR64044_i (EC 1.3.1.-), no gene assigned.
- a cis-delta13-C32:1-[acp] + a malonyl-[acp] ⇌ a cis-delta15-3-oxo-C34:1-[acp] + CO(2) + holo-[acyl-carrier protein] in the intracellular. MNXR64047_i (EC 2.3.1.41), encoded by MetaCyc_GJW7_583_MONOMER or MetaCyc_GJW7_2291_MONOMER.
- H(+) + a cis-delta15-3-oxo-C34:1-[acp] + NADPH ⇌ a cis-delta15-3-hydroxyC34:1-[acp] + NADP(+) in the intracellular. MNXR64051_i (EC 1.1.1.100), no gene assigned.
- H2O + a trans-delta2-cis-delta15-C34:2-[acp] ⇌ a cis-delta15-3-hydroxyC34:1-[acp] in the intracellular. MNXR24513_i, no gene assigned.
- H(+) + a 3-oxo-glutaryl-[acp] methyl ester + NADPH ⇌ a 3R-hydroxyglutaryl-[acp] methyl ester + NADP(+) in the intracellular. MNXR21506_i (EC 1.1.1.100), no gene assigned.
- a 3R-hydroxyglutaryl-[acp] methyl ester ⇌ an enoylglutaryl-[acp] methyl ester + H2O in the intracellular. MNXR21507_i (EC 4.2.1.59), no gene assigned.
- H(+) + a 3-oxo-petroslinoyl-[acp] + NADPH ⇌ a (R)-3-hydroxypetroselinoyl-[acp] + NADP(+) in the intracellular. MNXR23888_i (EC 1.1.1.100), no gene assigned.
- a petrosel-2-enoyl-[acp] + H2O ⇌ a (R)-3-hydroxypetroselinoyl-[acp] in the intracellular. MNXR23889_i (EC 4.2.1.-), no gene assigned.
- H(+) + a 3-oxo-cis-Δ5-dodecenoyl-[acp] + NADPH ⇌ a 3R-hydroxy cis Δ5-dodecenoyl-[acp] + NADP(+) in the intracellular. MNXR24130_i (EC 1.1.1.100), encoded by MetaCyc_GJW7_284_MONOMER or MetaCyc_GJW7_1437_MONOMER or MetaCyc_GJW7_1570_MONOMER or MetaCyc_GJW7_2822_MONOMER or MetaCyc_GJW7_3609_MONOMER.
- a trans-Δ3-cis-Δ5-dodecenoyl-[acp] + H2O ⇌ a 3R-hydroxy cis Δ5-dodecenoyl-[acp] in the intracellular. MNXR24131_i (EC 4.2.1.59), no gene assigned.
- (S)-2,3,4,5-tetrahydrodipicolinate(2-) + NADP(+) + H2O ⇌ (4S)-4-hydroxy-2,3,4,5-tetrahydro-(2S)-dipicolinate + NADPH + H(+) in the intracellular. RXN-14014, encoded by MetaCyc_GJW7_2829_MONOMER.
- H(+) + a cis,cis-delta11,23-3-oxo-C42:2-[acp] + NADPH ⇌ a cis,cis-delta11,23-3-hydroxyC42:2-[acp] + NADP(+) in the intracellular. MNXR64075_i (EC 1.1.1.100), encoded by MetaCyc_GJW7_284_MONOMER or MetaCyc_GJW7_1437_MONOMER or MetaCyc_GJW7_1570_MONOMER or MetaCyc_GJW7_2822_MONOMER or MetaCyc_GJW7_3609_MONOMER.
- a cis,cis-delta11,23-3-hydroxyC42:2-[acp] ⇌ a trans-delta2-cis,cis-delta11,23-C42:3-[acp] + H2O in the intracellular. MNXR24426_i, no gene assigned.
- H(+) + NADH(2-) + a trans-delta2-cis,cis-delta11,23-C42:3-[acp] ⇌ a cis,cis-delta11,23-C42:2-[acp] + NAD(+) in the intracellular. MNXR64028_i (EC 1.3.1.-), no gene assigned.
- H(+) + NADH(2-) + 5-chloro-5-deoxy-D-ribono-γ-lactone ⇌ 5-chloro-5-deoxy-D-ribose + NAD(+) in the intracellular. MNXR21665_i, encoded by MetaCyc_GJW7_1437_MONOMER.
- 5-chloro-5-deoxy-D-ribose + phosphate ⇌ 5-chloro-5-deoxyribose 1-phosphate + H2O in the intracellular. MNXR21668_i (EC 3.1.3.-), no gene assigned.
- 5'-chloro-5'-deoxyadenosine + phosphate ⇌ 5-chloro-5-deoxyribose 1-phosphate + adenine in the intracellular. MNXR21667_i (EC 2.4.2.1), encoded by MetaCyc_GJW7_3415_MONOMER.
- 5'-deoxy-5'-fluoroadenosine + phosphate ⇌ 5-fluoro-5-deoxy-D-ribose-1-phosphate + adenine in the intracellular. MNXR21687_i (EC 2.4.2.1), encoded by MetaCyc_GJW7_3415_MONOMER.
- 5-fluoro-5-deoxy-D-ribose-1-phosphate ⇌ 5-fluoro-5-deoxy-d-ribulose-1-phosphate in the intracellular. MNXR21688_i (EC 5.3.1.-), no gene assigned.
- fluoroacetaldehyde + glycerone phosphate ⇌ 5-fluoro-5-deoxy-d-ribulose-1-phosphate in the intracellular. MNXR21689_i, no gene assigned.
- H2O + adenosine ⇌ adenine + aldehydo-D-ribose in the intracellular. MNXR20082_i (EC 3.2.2.7), encoded by MetaCyc_GJW7_3505_MONOMER.
- H2O + uridine ⇌ uracil + aldehydo-D-ribose in the intracellular. MNXR6175_i (EC 3.2.2.3), encoded by MetaCyc_GJW7_3505_MONOMER.
- H2O + cytidine ⇌ aldehydo-D-ribose + cytosine in the intracellular. MNXR5507_i (EC 3.2.2.-), no gene assigned.
- H2O + guanosine ⇌ aldehydo-D-ribose + guanine in the intracellular. MNXR24172_i (EC 3.2.2.1), no gene assigned.
- beta-D-ribose ⇌ aldehydo-D-ribose in the intracellular. MNXR24255_i, no gene assigned.
- H(+) + ADP + D-ribose 5-phosphate ⇌ aldehydo-D-ribose + ATP in the intracellular. MNXR62118_i (EC 2.7.1.15), encoded by MetaCyc_GJW7_2486_MONOMER.
- uracil + an AP(apurinic or apyrimidinic) site created by glycosylic bond cleavage ⇌ a DNA with uracil in the intracellular. MNXR24137_i (EC 3.2.2.27), encoded by MetaCyc_GJW7_3037_MONOMER.
- H2O + NAD(+) + precorrin-3B ⇌ H(+) + NADH(2-) + precorrin-3A(7-) + dioxygen in the intracellular. MNXR37261_i (EC 1.14.13.83), no gene assigned.
- NADH(2-) + H2O ⇌ (6S)-6beta-hydroxy-1,4,5,6-tetrahydronicotinamide adenine dinucleotide in the intracellular. MNXR22348_i, no gene assigned.
- NADH(2-) + H2O ⇌ (6R)-6beta-hydroxy-1,4,5,6-tetrahydronicotinamide adenine dinucleotide in the intracellular. MNXR22349_i, no gene assigned.
- H(+) + NADH(2-) + bicarbonate + propanoyl-CoA ⇌ CoA + H2O + 2-methyl-3-oxopropanoate + NAD(+) in the intracellular. MNXR61460_i (EC 1.2.1.27), encoded by MetaCyc_GJW7_814_MONOMER.
- NAD(+) ⇌ cyclic ADP-ribose: C15H20N5O13P2 + nicotinamide in the intracellular. RXN-13872, no gene assigned.
- cyclic ADP-ribose: C15H20N5O13P2 + H2O ⇌ ADP-D-ribose + H(+) in the intracellular. RXN-13873, no gene assigned.
- H(+) + NADH(2-) + bicarbonate + propanoyl-CoA ⇌ CoA + H2O + NAD(+) + (S)-methylmalonate semialdehyde in the intracellular. MNXR62331_i (EC 1.2.1.27), no gene assigned.
- (R)-methylmalonate-semialdehyde ⇌ (S)-methylmalonate semialdehyde in the intracellular. RXN-14056, no gene assigned.
- 5 H(+) + NADH(2-) + L-glutamine residue ⇌ 4 H(+) + an ubiquinol + NAD(+) in the intracellular. MNXR62045_i (EC 1.6.5.3), encoded by MetaCyc_GJW7_3211_MONOMER or MetaCyc_GJW7_3212_MONOMER or MetaCyc_GJW7_3213_MONOMER or MetaCyc_GJW7_3214_MONOMER or MetaCyc_GJW7_3215_MONOMER or MetaCyc_GJW7_3216_MONOMER or MetaCyc_GJW7_3217_MONOMER or MetaCyc_GJW7_3218_MONOMER or MetaCyc_GJW7_3219_MONOMER or MetaCyc_GJW7_3220_MONOMER or MetaCyc_GJW7_3221_MONOMER or MetaCyc_GJW7_3222_MONOMER or MetaCyc_GJW7_3223_MONOMER or MetaCyc_GJW7_3224_MONOMER.